Glycerophospholipid metabolism in Staphylococcus aureus subsp aureus IS K (part 1 of 2)
Subsystem of AGORA2 Staphylococcus aureus subsp aureus IS K, a genome-scale metabolic model of Staphylococcus aureus subsp aureus IS K, version 2.01. It holds 161 reactions and 22 genes.

1. 14-methyl-hexa-decanoyl-ACP[acyl-carrier-protein] transferase, EC 2.3.1.180
   14-methyl-hexa-decanoyl-ACP + Coenzyme A <=> acyl carrier protein + fa12coa,Anteiso-C17:0 CoA Anteisoheptadecanoyl-CoA  (cytosol)
   Genes: ISK_RS01700

2. 2-methylbutanoyl-CoA[acyl-carrier-protein] transferase, EC 2.3.1.180
   2-methylbutanoyl-CoA(4-) + acyl carrier protein <=> 2-methylbutanoyl-ACP,2-methylbutyryl-ACP + Coenzyme A  (cytosol)
   Genes: ISK_RS01700

3. 12-methyl-tetra-decanoyl-ACP[acyl-carrier-protein] transferase, EC 2.3.1.180
   12-methyl-tetra-decanoyl-ACP + Coenzyme A <=> acyl carrier protein + fa4coa,Anteiso-C15:0 CoA Anteisopentadecanoyl-CoA  (cytosol)
   Genes: ISK_RS01700

4. 2-methylpropionyl-CoA[acyl-carrier-protein] transferase, EC 2.3.1.180
   acyl carrier protein + isobutyryl-CoA(4-) <=> 2-methylpropionyl-ACP,isobutyryl-ACP + Coenzyme A  (cytosol)
   Genes: ISK_RS01700

5. 14-methyl-pentadecanoyl-ACP[acyl-carrier-protein] transferase, EC 2.3.1.180
   14-methyl-pentadecanoyl-ACP + Coenzyme A <=> acyl carrier protein + fa6coa,Iso-C16:0 CoA Isohexadecanoyl-CoA  (cytosol)
   Genes: ISK_RS01700

6. 15-methyl-hexa-decanoyl-ACP[acyl-carrier-protein] transferase, EC 2.3.1.180
   15-methyl-hexa-decanoyl-ACP + Coenzyme A <=> acyl carrier protein + fa11coa, Iso-C17:0 CoA Isoheptadecanoyl-CoA  (cytosol)
   Genes: ISK_RS01700

7. 13-methyl-tetra-decanoyl-ACP[acyl-carrier-protein] transferase, EC 2.3.1.180
   13-methyl-tetra-decanoyl-ACP + Coenzyme A <=> acyl carrier protein + fa3coa,Iso-C15:0 CoA Isopentadecanoyl-CoA  (cytosol)
   Genes: ISK_RS01700

8. 12-methyl-tridecanoyl-ACP[acyl-carrier-protein] transferase, EC 2.3.1.180
   12-methyl-tridecanoyl-ACP + Coenzyme A <=> acyl carrier protein + fa1coa,Iso-C14:0 CoA Isotetradecanoyl-CoA  (cytosol)
   Genes: ISK_RS01700

9. 3-methylbutanoyl-CoA[acyl-carrier-protein] transferase, EC 2.3.1.180
   acyl carrier protein + Isovaleryl-CoA <=> 3-methylbutanoyl-ACP,isovaleryl-ACP + Coenzyme A  (cytosol)
   Genes: ISK_RS01700

10. hexadecanoyl-ACP[acyl-carrier-protein] transferase, EC 2.3.1.180
   Coenzyme A + Palmitoyl-ACP (n-C16:0ACP) <=> acyl carrier protein + Palmitoyl-CoA (n-C16:0CoA)  (cytosol)
   Genes: ISK_RS01700

11. stearyl-ACP[acyl-carrier-protein] transferase, EC 2.3.1.180
   Coenzyme A + Octadecanoyl-ACP (n-C18:0ACP) <=> acyl carrier protein + Stearoyl-CoA (n-C18:0CoA)  (cytosol)
   Genes: ISK_RS01700

12. tetradecanoyl-ACP[acyl-carrier-protein] transferase, EC 2.3.1.180
   Coenzyme A + Myristoyl-ACP (n-C14:0ACP) <=> acyl carrier protein + Tetradecanoyl-CoA (n-C14:0CoA)  (cytosol)
   Genes: ISK_RS01700

13. myristoyl-1-acylglycerol-3-phosphate O-acyltransferase, EC 2.3.1.51
   1-tetradecanoyl-sn-glycerol 3-phosphate + Tetradecanoyl-CoA (n-C14:0CoA) => Coenzyme A + 1,2-ditetradecanoyl-sn-glycerol 3-phosphate  (cytosol)
   Genes: ISK_RS06920

14. CDP-diacylglycerol synthetase (n-C14:0), EC 2.7.7.41
   CTP + proton + 1,2-ditetradecanoyl-sn-glycerol 3-phosphate => CDP-1,2-ditetradecanoylglycerol + Diphosphate  (cytosol)
   Genes: ISK_RS09170

15. Phosphatidylglycerol synthase (n-C14:0), EC 2.7.8.5
   CDP-1,2-ditetradecanoylglycerol + Glycerol 3-phosphate => CMP + proton + Phosphatidylglycerophosphate (ditetradecanoyl, n-C14:0)  (cytosol)
   Genes: ISK_RS09280

16. stearoyl-1-acylglycerol-3-phosphate O-acyltransferase, EC 2.3.1.51
   1-octadecanoyl-sn-glycerol 3-phosphate + Stearoyl-CoA (n-C18:0CoA) => Coenzyme A + 1,2-dioctadecanoyl-sn-glycerol 3-phosphate  (cytosol)
   Genes: ISK_RS06920

17. CDP-diacylglycerol synthetase (n-C18:0), EC 2.7.7.41
   CTP + proton + 1,2-dioctadecanoyl-sn-glycerol 3-phosphate => CDP-1,2-dioctadecanoylglycerol + Diphosphate  (cytosol)
   Genes: ISK_RS09170

18. Phosphatidylglycerol synthase (n-C18:0), EC 2.7.8.5
   CDP-1,2-dioctadecanoylglycerol + Glycerol 3-phosphate => CMP + proton + Phosphatidylglycerophosphate (dioctadecanoyl, n-C18:0)  (cytosol)
   Genes: ISK_RS09280

19. phosphatidylglycerol phosphate phosphatase (n-C18:0), EC 3.1.3.27
   Water + Phosphatidylglycerophosphate (dioctadecanoyl, n-C18:0) => Phosphatidylglycerol (dioctadecanoyl, n-C18:0) + hydrogenphosphate  (cytosol)

20. stearoyl-cardiolipin synthase, EC 2.7.8.-
   2 Phosphatidylglycerol (dioctadecanoyl, n-C18:0) <=> cardiolipin (tetraoctadecanoyl, n-C18:0) + Glycerol  (cytosol)
   Genes: ISK_RS09455 or ISK_RS06250

21. myristoyl-cardiolipin synthase, EC 2.7.8.-
   2 Phosphatidylglycerol (ditetradecanoyl, n-C14:0) <=> cardiolipin (tetratetradecanoyl, n-C14:0) + Glycerol  (cytosol)
   Genes: ISK_RS09455 or ISK_RS06250

22. palmitoyl-cardiolipin synthase, EC 2.7.8.-
   2 Phosphatidylglycerol (dihexadecanoyl, n-C16:0) <=> cardiolipin (tetrahexadecanoyl, n-C16:0) + Glycerol  (cytosol)
   Genes: ISK_RS06250 or ISK_RS09455

23. anteisopentadecanoyl-cardiolipin synthase, EC 2.7.8.-
   2 Phosphatidylglycerol (12-methyl-tetradecanoyl, anteiso-C15) <=> cardiolipin (12-methyl-tetradecanoyl, anteiso-C15) + Glycerol  (cytosol)
   Genes: ISK_RS06250 or ISK_RS09455

24. anteisoheptadecanoyl-cardiolipin synthase, EC 2.7.8.-
   2 Phosphatidylglycerol (14-methyl-hexadecanoyl, anteiso-C17) <=> cardiolipin (14-methyl-hexadecanoyl, anteiso-C17) + Glycerol  (cytosol)
   Genes: ISK_RS06250 or ISK_RS09455

25. isotetradecanoyl-cardiolipin synthase, EC 2.7.8.-
   2 Phosphatidylglycerol (12-methyltridecanoyl, iso-C14) <=> cardiolipin (12-methyl-tridecanoyl, iso-C14) + Glycerol  (cytosol)
   Genes: ISK_RS09455 or ISK_RS06250

26. isopentadecanoyl-cardiolipin synthase, EC 2.7.8.-
   2 Phosphatidylglycerol (13-methyltetradecanoyl, iso-C15) <=> cardiolipin (13-methyl-tetradecanoyl, iso-C15) + Glycerol  (cytosol)
   Genes: ISK_RS06250 or ISK_RS09455

27. isohexadecanoyl-cardiolipin synthase, EC 2.7.8.-
   2 Phosphatidylglycerol (14-methylpentadecanoyl, iso-C16) <=> cardiolipin (14-methyl-pentadecanoyl, iso-C16) + Glycerol  (cytosol)
   Genes: ISK_RS06250 or ISK_RS09455

28. isoheptadecanoyl-cardiolipin synthase, EC 2.7.8.-
   2 Phosphatidylglycerol (15-methyl-hexadecanoyl, iso-C17) <=> cardiolipin (15-methyl-hexadecanoyl, iso-C17) + Glycerol  (cytosol)
   Genes: ISK_RS09455 or ISK_RS06250

29. Glycerol dehydrogenase, EC 1.1.1.6
   Glycerol + Nicotinamide adenine dinucleotide => glycerone + proton + Nicotinamide adenine dinucleotide - reduced  (cytosol)
   Genes: ISK_RS08950

30. Glycerol Kinase, EC 2.7.1.30
   ATP + Glycerol => ADP + Glycerol 3-phosphate + proton  (cytosol)
   Genes: ISK_RS09360

31. glycerol-3-phosphate acyltransferase (C12:0), EC 2.3.1.15
   Dodecanoyl-ACP (n-C12:0ACP) + Glycerol 3-phosphate => 1-acyl-sn-glycerol 3-phosphate(2-) + acyl carrier protein  (cytosol)
   Genes: ISK_RS01695 and ISK_RS07920

32. 1-tetradecanoyl-sn-glycerol 3-phosphate O-acyltransferase (n-C12:0), EC 2.3.1.51
   1-acyl-sn-glycerol 3-phosphate(2-) + Dodecanoyl-ACP (n-C12:0ACP) => acyl carrier protein + 1,2-didodecanoyl-sn-glycerol 3-phosphate  (cytosol)
   Genes: ISK_RS06920

33. CDP-diacylglycerol synthetase (n-C12:0), EC 2.7.7.41
   CTP + proton + 1,2-didodecanoyl-sn-glycerol 3-phosphate => CDP-1,2-didodecanoylglycerol + Diphosphate  (cytosol)
   Genes: ISK_RS09170

34. Phosphatidylglycerol synthase (n-C12:0), EC 2.7.8.5
   CDP-1,2-didodecanoylglycerol + Glycerol 3-phosphate => CMP + proton + Phosphatidylglycerophosphate (didodecanoyl, n-C12:0)  (cytosol)
   Genes: ISK_RS09280

35. Lysophospholipase L1 (2-acylglycerophosphotidate, n-C12:0), EC 3.1.1.5
   1-acyl-sn-glycerol 3-phosphate(2-) + Water => laurate + Glycerol 3-phosphate + proton  (cytosol)
   Genes: ISK_RS06770 or ISK_RS09370

36. glycerol-3-phosphate acyltransferase (C14:0), EC 2.3.1.15
   Glycerol 3-phosphate + Myristoyl-ACP (n-C14:0ACP) => 1-tetradecanoyl-sn-glycerol 3-phosphate + acyl carrier protein  (cytosol)
   Genes: ISK_RS07920 and ISK_RS01695

37. 1-tetradecanoyl-sn-glycerol 3-phosphate O-acyltransferase (n-C14:0), EC 2.3.1.51
   1-tetradecanoyl-sn-glycerol 3-phosphate + Myristoyl-ACP (n-C14:0ACP) => acyl carrier protein + 1,2-ditetradecanoyl-sn-glycerol 3-phosphate  (cytosol)
   Genes: ISK_RS06920

38. Lysophospholipase L1 (2-acylglycerophosphotidate, n-C14:0), EC 3.1.1.5
   1-tetradecanoyl-sn-glycerol 3-phosphate + Water => Glycerol 3-phosphate + proton + tetradecanoate (n-C14:0)  (cytosol)
   Genes: ISK_RS06770 or ISK_RS09370

39. glycerol-3-phosphate acyltransferase (C14:1), EC 2.3.1.15
   Glycerol 3-phosphate + cis-tetradec-7-enoyl-[acyl-carrier protein] (n-C14:1) => 1-tetradec-7-enoyl-sn-glycerol 3-phosphate + acyl carrier protein  (cytosol)
   Genes: ISK_RS01695 and ISK_RS07920

40. 1-tetradec-7-enoyl-sn-glycerol 3-phosphate O-acyltransferase (n-C14:1), EC 2.3.1.51
   1-tetradec-7-enoyl-sn-glycerol 3-phosphate + cis-tetradec-7-enoyl-[acyl-carrier protein] (n-C14:1) => acyl carrier protein + 1,2-ditetradec-7-enoyl-sn-glycerol 3-phosphate  (cytosol)
   Genes: ISK_RS06920

41. CDP-diacylglycerol synthetase (n-C14:1), EC 2.7.7.41
   CTP + proton + 1,2-ditetradec-7-enoyl-sn-glycerol 3-phosphate => CDP-1,2-ditetradec-7-enoylglycerol + Diphosphate  (cytosol)
   Genes: ISK_RS09170

42. Phosphatidylglycerol synthase (n-C14:1), EC 2.7.8.5
   CDP-1,2-ditetradec-7-enoylglycerol + Glycerol 3-phosphate => CMP + proton + Phosphatidylglycerophosphate (ditetradec-7-enoyl, n-C14:1)  (cytosol)
   Genes: ISK_RS09280

43. Lysophospholipase L1 (2-acylglycerophosphotidate, n-C14:1), EC 3.1.1.5
   1-tetradec-7-enoyl-sn-glycerol 3-phosphate + Water => Glycerol 3-phosphate + proton + tetradecenoate (n-C14:1)  (cytosol)
   Genes: ISK_RS06770 or ISK_RS09370

44. glycerol-3-phosphate acyltransferase (C16:0), EC 2.3.1.15
   Glycerol 3-phosphate + Palmitoyl-ACP (n-C16:0ACP) => 1-hexadecanoyl-sn-glycerol 3-phosphate + acyl carrier protein  (cytosol)
   Genes: ISK_RS07920 and ISK_RS01695

45. palmitoyl-1-acylglycerol-3-phosphate O-acyltransferase, EC 2.3.1.51
   1-hexadecanoyl-sn-glycerol 3-phosphate + Palmitoyl-CoA (n-C16:0CoA) => Coenzyme A + 1,2-dihexadecanoyl-sn-glycerol 3-phosphate  (cytosol)
   Genes: ISK_RS06920

46. CDP-diacylglycerol synthetase (n-C16:0), EC 2.7.7.41
   CTP + proton + 1,2-dihexadecanoyl-sn-glycerol 3-phosphate => CDP-1,2-dihexadecanoylglycerol + Diphosphate  (cytosol)
   Genes: ISK_RS09170

47. Phosphatidylglycerol synthase (n-C16:0), EC 2.7.8.5
   CDP-1,2-dihexadecanoylglycerol + Glycerol 3-phosphate => CMP + proton + Phosphatidylglycerophosphate (dihexadecanoyl, n-C16:0)  (cytosol)
   Genes: ISK_RS09280

48. 1-hexadecanoyl-sn-glycerol 3-phosphate O-acyltransferase (n-C16:0), EC 2.3.1.51
   1-hexadecanoyl-sn-glycerol 3-phosphate + Palmitoyl-ACP (n-C16:0ACP) => acyl carrier protein + 1,2-dihexadecanoyl-sn-glycerol 3-phosphate  (cytosol)
   Genes: ISK_RS06920

49. Lysophospholipase L1 (2-acylglycerophosphotidate, n-C16:0), EC 3.1.1.5
   1-hexadecanoyl-sn-glycerol 3-phosphate + Water => Glycerol 3-phosphate + proton + Hexadecanoate (n-C16:0)  (cytosol)
   Genes: ISK_RS09370 or ISK_RS06770

50. glycerol-3-phosphate acyltransferase (C16:1), EC 2.3.1.15
   Glycerol 3-phosphate + cis-hexadec-9-enoyl-[acyl-carrier protein] (n-C16:1) => 1-hexadec-9-enoyl-sn-glycerol 3-phosphate + acyl carrier protein  (cytosol)
   Genes: ISK_RS07920 and ISK_RS01695

51. 1-hexadec-7-enoyl-sn-glycerol 3-phosphate O-acyltransferase (n-C16:1), EC 2.3.1.51
   1-hexadec-9-enoyl-sn-glycerol 3-phosphate + cis-hexadec-9-enoyl-[acyl-carrier protein] (n-C16:1) => acyl carrier protein + 1,2-dihexadec-9-enoyl-sn-glycerol 3-phosphate  (cytosol)
   Genes: ISK_RS06920

52. CDP-diacylglycerol synthetase (n-C16:1), EC 2.7.7.41
   CTP + proton + 1,2-dihexadec-9-enoyl-sn-glycerol 3-phosphate => CDP-1,2-dihexadec-9-enoylglycerol + Diphosphate  (cytosol)
   Genes: ISK_RS09170

53. Phosphatidylglycerol synthase (n-C16:1), EC 2.7.8.5
   CDP-1,2-dihexadec-9-enoylglycerol + Glycerol 3-phosphate => CMP + proton + Phosphatidylglycerophosphate (dihexadec-9-enoyl, n-C16:1)  (cytosol)
   Genes: ISK_RS09280

54. Lysophospholipase L1 (2-acylglycerophosphotidate, n-C16:1), EC 3.1.1.5
   1-hexadec-9-enoyl-sn-glycerol 3-phosphate + Water => Glycerol 3-phosphate + proton + Hexadecenoate (n-C16:1)  (cytosol)
   Genes: ISK_RS09370 or ISK_RS06770

55. glycerol-3-phosphate acyltransferase (C18:0), EC 2.3.1.15
   Glycerol 3-phosphate + Octadecanoyl-ACP (n-C18:0ACP) => 1-octadecanoyl-sn-glycerol 3-phosphate + acyl carrier protein  (cytosol)
   Genes: ISK_RS07920 and ISK_RS01695

56. 1-octadecanoyl-sn-glycerol 3-phosphate O-acyltransferase (n-C18:0), EC 2.3.1.51
   1-octadecanoyl-sn-glycerol 3-phosphate + Octadecanoyl-ACP (n-C18:0ACP) => acyl carrier protein + 1,2-dioctadecanoyl-sn-glycerol 3-phosphate  (cytosol)
   Genes: ISK_RS06920

57. Phosphatidate phosphatase (n-C18:0), EC 3.1.3.4
   Water + 1,2-dioctadecanoyl-sn-glycerol 3-phosphate => 1,2-Diacyl-sn-glycerol (dioctadecanoyl, n-C18:0) + hydrogenphosphate  (cytosol)

58. diacylglycerol kinase (n-C18:0), EC 2.7.1.107
   1,2-Diacyl-sn-glycerol (dioctadecanoyl, n-C18:0) + ATP => ADP + proton + 1,2-dioctadecanoyl-sn-glycerol 3-phosphate  (cytosol)
   Genes: ISK_RS04950

59. Lysophospholipase L1 (2-acylglycerophosphotidate, n-C18:0), EC 3.1.1.5
   1-octadecanoyl-sn-glycerol 3-phosphate + Water => Glycerol 3-phosphate + proton + octadecanoate (n-C18:0)  (cytosol)
   Genes: ISK_RS06770 or ISK_RS09370

60. glycerol-3-phosphate acyltransferase (C18:1), EC 2.3.1.15
   Glycerol 3-phosphate + cis-octadec-11-enoyl-[acyl-carrier protein] (n-C18:1) => 1-octadec-11-enoyl-sn-glycerol 3-phosphate + acyl carrier protein  (cytosol)
   Genes: ISK_RS01695 and ISK_RS07920

61. 1-octadec-7-enoyl-sn-glycerol 3-phosphate O-acyltransferase (n-C18:1), EC 2.3.1.51
   1-octadec-11-enoyl-sn-glycerol 3-phosphate + cis-octadec-11-enoyl-[acyl-carrier protein] (n-C18:1) => acyl carrier protein + 1,2-dioctadec-11-enoyl-sn-glycerol 3-phosphate  (cytosol)
   Genes: ISK_RS06920

62. CDP-diacylglycerol synthetase (n-C18:1), EC 2.7.7.41
   CTP + proton + 1,2-dioctadec-11-enoyl-sn-glycerol 3-phosphate => CDP-1,2-dioctadec-11-enoylglycerol + Diphosphate  (cytosol)
   Genes: ISK_RS09170

63. Phosphatidylglycerol synthase (n-C18:1), EC 2.7.8.5
   CDP-1,2-dioctadec-11-enoylglycerol + Glycerol 3-phosphate => CMP + proton + Phosphatidylglycerophosphate (dioctadec-11-enoyl, n-C18:1)  (cytosol)
   Genes: ISK_RS09280

64. Lysophospholipase L1 (2-acylglycerophosphotidate, n-C18:1), EC 3.1.1.5
   1-octadec-11-enoyl-sn-glycerol 3-phosphate + Water => Glycerol 3-phosphate + proton + octadecenoate (n-C18:1)  (cytosol)
   Genes: ISK_RS09370 or ISK_RS06770

65. anteisopentadecanoyl-glycerol-3-phosphate O-acyltransferase, EC 2.3.1.15
   fa4coa,Anteiso-C15:0 CoA Anteisopentadecanoyl-CoA + Glycerol 3-phosphate + proton => 1-anteisopentadecanoyl-sn-glycerol 3-phosphate (12-methyl-tetradecanoyl, anteiso-C15) + Coenzyme A  (cytosol)
   Genes: ISK_RS07920 and ISK_RS01695

66. anteisopentadecanoyl-1-acylglycerol-3-phosphate O-acyltransferase, EC 2.3.1.51
   1-anteisopentadecanoyl-sn-glycerol 3-phosphate (12-methyl-tetradecanoyl, anteiso-C15) + fa4coa,Anteiso-C15:0 CoA Anteisopentadecanoyl-CoA => Coenzyme A + proton + 1,2-dianteisopentadecanoyl-sn-glycerol 3-phosphate (12-methyl-tetradecanoyl, anteiso-C15)  (cytosol)
   Genes: ISK_RS06920

67. anteisopentadecanoyl-phosphatidate cytidylyltransferase, EC 2.7.7.41
   CTP + proton + 1,2-dianteisopentadecanoyl-sn-glycerol 3-phosphate (12-methyl-tetradecanoyl, anteiso-C15) => CDP-1,2-dianteisopentadecanoylglycerol (12-methyl-tetradecanoyl, anteiso-C15) + Diphosphate  (cytosol)
   Genes: ISK_RS09170

68. anteisopentadecanoyl-CDPdiacylglycerolsn-glycerol-3-phosphate 3-phosphatidyltransferase, EC 2.7.8.5
   CDP-1,2-dianteisopentadecanoylglycerol (12-methyl-tetradecanoyl, anteiso-C15) + Glycerol 3-phosphate => CMP + proton + Phosphatidylglycerophosphate (12-methyl-tetradecanoyl, anteiso-C15)  (cytosol)
   Genes: ISK_RS09280

69. anteisoheptadecanoyl-glycerol-3-phosphate O-acyltransferase, EC 2.3.1.15
   fa12coa,Anteiso-C17:0 CoA Anteisoheptadecanoyl-CoA + Glycerol 3-phosphate => 1-anteisoheptadecanoyl-sn-glycerol 3-phosphate (14-methyl-hexadecanoyl, anteiso-C17) + Coenzyme A  (cytosol)
   Genes: ISK_RS01695 and ISK_RS07920

70. anteisoheptadecanoyl-1-acylglycerol-3-phosphate O-acyltransferase, EC 2.3.1.51
   1-anteisoheptadecanoyl-sn-glycerol 3-phosphate (14-methyl-hexadecanoyl, anteiso-C17) + fa12coa,Anteiso-C17:0 CoA Anteisoheptadecanoyl-CoA => Coenzyme A + 1,2-dianteisoheptadecanoyl-sn-glycerol 3-phosphate (14-methyl-hexadecanoyl, anteiso-C17)  (cytosol)
   Genes: ISK_RS06920

71. anteisoheptadecanoyl-phosphatidate cytidylyltransferase, EC 2.7.7.41
   CTP + proton + 1,2-dianteisoheptadecanoyl-sn-glycerol 3-phosphate (14-methyl-hexadecanoyl, anteiso-C17) => CDP-1,2-dianteisoheptadecanoylglycerol (14-methyl-hexadecanoyl, anteiso-C17) + Diphosphate  (cytosol)
   Genes: ISK_RS09170

72. anteisoheptadecanoyl-CDPdiacylglycerolsn-glycerol-3-phosphate 3-phosphatidyltransferase, EC 2.7.8.5
   CDP-1,2-dianteisoheptadecanoylglycerol (14-methyl-hexadecanoyl, anteiso-C17) + Glycerol 3-phosphate => CMP + proton + Phosphatidylglycerophosphate (14-methyl-hexadecanoyl, anteiso-C17)  (cytosol)
   Genes: ISK_RS09280

73. anteisoheptadecanoyl-Phosphatidylglycerophosphate phosphohydrolase, EC 3.1.3.27
   Water + Phosphatidylglycerophosphate (14-methyl-hexadecanoyl, anteiso-C17) => Phosphatidylglycerol (14-methyl-hexadecanoyl, anteiso-C17) + hydrogenphosphate  (cytosol)

74. anteisoheptadecanoyl-CDPdiacylglycerol-serine O-phosphatidyltransferase, EC 2.7.8.8
   CDP-1,2-dianteisoheptadecanoylglycerol (14-methyl-hexadecanoyl, anteiso-C17) + L-serine => CMP + proton + Phosphatidylserine (14-methyl-hexadecanoyl, anteiso-C17)  (cytosol)

75. anteisoheptadecanoyl-phosphatidylserine decarboxylase, EC 4.1.1.65
   proton + Phosphatidylserine (14-methyl-hexadecanoyl, anteiso-C17) => Carbon dioxide + Phosphatidylethanolamine (14-methyl-hexadecanoyl, anteiso-C17)  (cytosol)

76. anteisoheptadecanoyl-phosphatidic acid phosphatase, EC 3.1.3.4
   Water + 1,2-dianteisoheptadecanoyl-sn-glycerol 3-phosphate (14-methyl-hexadecanoyl, anteiso-C17) => 1,2-Dianteisoheptadecanoyl-sn-glycerol + hydrogenphosphate  (cytosol)

77. anteisoheptadecanoyl-UDP-glucosyltransferase (monoglucosyl)
   1,2-Dianteisoheptadecanoyl-sn-glycerol + UDPglucose <=> proton + Monoglucosyl-1,2 dianteisoheptadecanoylglycerol + UDP  (cytosol)
   Genes: ISK_RS07725

78. anteisoheptadecanoyl-UDP-glucosyltransferase (diglucosyl)
   Monoglucosyl-1,2 dianteisoheptadecanoylglycerol + UDPglucose <=> Diglucosyl-1,2 dianteisoheptadecanoylglycerol + proton + UDP  (cytosol)
   Genes: ISK_RS07725

79. anteisoheptadecanoyl-Diacylglycerol kinase, EC 2.7.1.107
   1,2-Dianteisoheptadecanoyl-sn-glycerol + ATP => ADP + proton + 1,2-dianteisoheptadecanoyl-sn-glycerol 3-phosphate (14-methyl-hexadecanoyl, anteiso-C17)  (cytosol)
   Genes: ISK_RS04950

80. isotetradecanoyl-glycerol-3-phosphate O-acyltransferase, EC 2.3.1.15
   Glycerol 3-phosphate + proton + fa1coa,Iso-C14:0 CoA Isotetradecanoyl-CoA => 1-isotetradecanoyl-sn-glycerol 3-phosphate (12-methyl-tridecanoyl, iso-C14) + Coenzyme A  (cytosol)
   Genes: ISK_RS07920 and ISK_RS01695

81. isotetradecanoyl-1-acylglycerol-3-phosphate O-acyltransferase, EC 2.3.1.51
   1-isotetradecanoyl-sn-glycerol 3-phosphate (12-methyl-tridecanoyl, iso-C14) + fa1coa,Iso-C14:0 CoA Isotetradecanoyl-CoA => Coenzyme A + proton + 1,2-diisotetradecanoyl-sn-glycerol 3-phosphate (12-methyl-tridecanoyl, iso-C14)  (cytosol)
   Genes: ISK_RS06920

82. isotetradecanoyl-phosphatidate cytidylyltransferase, EC 2.7.7.41
   CTP + proton + 1,2-diisotetradecanoyl-sn-glycerol 3-phosphate (12-methyl-tridecanoyl, iso-C14) => CDP-1,2-diisotetradecanoylglycerol (12-methyl-tridecanoyl, iso-C14) + Diphosphate  (cytosol)
   Genes: ISK_RS09170